One subsystem of Results_151006_Anaerobic_0.25_iMM904_NADcorrected_1127_FTHFLm_Rintala_Anaerobic (tlawrence3/Tasmanian-Devil), a genome-scale metabolic model of Saccharomyces cerevisiae S288C: 3 reactions and 3 genes.
The model file names no subsystems; reactions are grouped by the subsystem or pathway that their identifiers have in BiGG, VMH, KEGG or MetaCyc, so a group may be only a fragment of its pathway.

- 1 2 Diacylglycerol yeast specific + Phosphatidylcholine yeast specific → 1 Acyl sn glycerol 3 phosphocholine yeast specific + triglyceride yeast specific in the cytosol. Phosphatidylcholine diacylglycerol acyltransferase, encoded by LRO1.
- Dihydroxyacetone_phosphate + H + Nicotinamide adenine dinucleotide reduced → Glycerol 3 phosphate + NAD+ in the mitochondrion. Glycerol 3 phosphate dehydrogenase  NAD   mitochondrial (EC 1.1.1.8, 1.1.1.94), encoded by GPD2.
- FAD + Glycerol 3 phosphate → Dihydroxyacetone_phosphate + FADH2 in the mitochondrion. Glycerol 3 phosphate dehydrogenase  FAD   mitochondrial (EC 1.1.5.3, 1.1.99.5), encoded by GUT2.

Genes: GPD2, GUT2, LRO1

Subsystem: Glycerolipid metabolism